Afipia (asaldivar93/cobra): Reactions with no subsystem (part 5 of 7)
Organism: an organism or community that the file does not name
1244 reactions and 2812 genes.

683. _RXN_10060_Afia
   3-oxo-cerotoyl-ACPs + Nicotinamide adenine dinucleotide phosphate - reduced + PROTON cy <-> R-3-hydroxycerotoyl-ACPs + Nicotinamide adenine dinucleotide phosphate  (cytosol)
   Genes: G185E-6762

684. _RXN_10061_Afia
   R-3-hydroxycerotoyl-ACPs <-> Trans-D2-hexacos-2-enoyl-ACPs + H2O  (cytosol)
   Genes: G185E-6762

685. _RXN_10059_Afia
   Lignoceroyl-ACPs + Malonyl-CoA + PROTON cy <-> 3-oxo-cerotoyl-ACPs + Coenzyme A + CO2  (cytosol)
   Genes: G185E-6762

686. _RXN1G_4355_Afia
   ATP + 3'-phosphoadenosine 5'-{3-[(3R)-3-hydroxy-2,2-dimethyl-4-oxo-4-{[3-({2-[(hexacosanoyl)sulfanyl]ethyl}amino)-3-oxopropyl]amino}butyl] dihydrogen diphosphate} + Bicarbonate <-> 2-carboxyhexacosanoyl-CoA + ADP + Phosphate + PROTON cy  (cytosol)
   Genes: G185E-8095 or G185E-7554

687. _RXN1G_296_Afia
   CPD1G-360 + 2-carboxyhexacosanoyl-CoA + PKS13 <-> 3-oxo-C86-cis-keto-mycolate-pks13 + CO2 + Coenzyme A + AMP  (cytosol)

688. _RXN1G_295_Afia
   CPD1G-252 + 2-carboxyhexacosanoyl-CoA + PKS13 <-> 3-oxo-C86-trans-methoxy-mycolate-pks13 + CO2 + Coenzyme A + AMP  (cytosol)

689. _RXN1G_297_Afia
   CPD1G-408 + 2-carboxyhexacosanoyl-CoA + PKS13 <-> 3-oxo-C87-trans-keto-mycolate-pks13 + CO2 + Coenzyme A + AMP  (cytosol)

690. _RXN1G_98_Afia
   CPD1G-204 + 2-carboxyhexacosanoyl-CoA + PKS13 <-> 3-oxo-C85-cis-methoxy-mycolate-pks13 + Coenzyme A + AMP + CO2  (cytosol)

691. _RXN1G_181_Afia
   CPD1G-124 + 2-carboxyhexacosanoyl-CoA + PKS13 <-> 3-oxo-C78-alpha-mycolate-pks13 + AMP + Coenzyme A + CO2  (cytosol)

692. _RXN1G_679_Afia
   a trans-delta2-cis,cis-delta21,39-C58:3-[acp] + Nicotinamide adenine dinucleotide - reduced + PROTON cy <-> a cis,cis-delta21,39-C58:2-[acp] + Nicotinamide adenine dinucleotide  (cytosol)
   Genes: G185E-5668

693. _RXN1G_617_Afia
   a cis,cis-delta21,39-3-oxo-C58:2-[acp] + Nicotinamide adenine dinucleotide phosphate - reduced + PROTON cy <-> a cis,cis-delta-21,39-3-hydroxy-C58:2-[acyl-carrier-protein] + Nicotinamide adenine dinucleotide phosphate  (cytosol)
   Genes: G185E-5667

694. _RXN1G_648_Afia
   a cis,cis-delta-21,39-3-hydroxy-C58:2-[acyl-carrier-protein] <-> a trans-delta2-cis,cis-delta21,39-C58:3-[acp] + H2O  (cytosol)
   Genes: G185E-4779 or G185E-4778

695. _RXN1G_471_Afia
   a trans-delta2-cis,cis-delta19,37-C56:3-[acp] + Nicotinamide adenine dinucleotide - reduced + PROTON cy <-> a cis,cis-delta19-37-C56:2-[acp] + Nicotinamide adenine dinucleotide  (cytosol)
   Genes: G185E-5668

696. _RXN1G_409_Afia
   a cis,cis-delta19,37-3-oxo-C56:2-[acp] + Nicotinamide adenine dinucleotide phosphate - reduced + PROTON cy <-> a cis,cis-delta 19,37-3-hydroxy-C56:2-[acyl-carrier-protein] + Nicotinamide adenine dinucleotide phosphate  (cytosol)
   Genes: G185E-5667

697. _RXN1G_440_Afia
   a cis,cis-delta 19,37-3-hydroxy-C56:2-[acyl-carrier-protein] <-> a trans-delta2-cis,cis-delta19,37-C56:3-[acp] + H2O  (cytosol)
   Genes: G185E-4779 or G185E-4778

698. _RXN1G_276_Afia
   a trans-delta2-cis,cis-delta17,35-C54:3-[acp] + Nicotinamide adenine dinucleotide - reduced + PROTON cy <-> a cis,cis-delta17,35-C54:2-[acp] + Nicotinamide adenine dinucleotide  (cytosol)
   Genes: G185E-5668

699. _RXN1G_184_Afia
   a cis,cis-delta17,35-3-oxo-C54:2-[acp] + Nicotinamide adenine dinucleotide phosphate - reduced + PROTON cy <-> a cis,cis-delta 17,35-3-hydroxy-C54:2-[acyl-carrier-protein] + Nicotinamide adenine dinucleotide phosphate  (cytosol)
   Genes: G185E-5667

700. _RXN1G_220_Afia
   a cis,cis-delta 17,35-3-hydroxy-C54:2-[acyl-carrier-protein] <-> a trans-delta2-cis,cis-delta17,35-C54:3-[acp] + H2O  (cytosol)
   Genes: G185E-4779 or G185E-4778

701. _RXN1G_1325_Afia
   a trans-delta2-cis,cis-delta15,33-C52:3-[acp] + Nicotinamide adenine dinucleotide - reduced + PROTON cy <-> a cis,cis-delta15,33-C52:2-[acp] + Nicotinamide adenine dinucleotide  (cytosol)
   Genes: G185E-5668

702. _RXN1G_1247_Afia
   a cis,cis-delta15,33-3-oxo-C52:2-[acp] + Nicotinamide adenine dinucleotide phosphate - reduced + PROTON cy <-> a cis,cis-delta 15,33-3-hydroxy-C52:2-[acyl-carrier-protein] + Nicotinamide adenine dinucleotide phosphate  (cytosol)
   Genes: G185E-5667

703. _RXN1G_1278_Afia
   a cis,cis-delta 15,33-3-hydroxy-C52:2-[acyl-carrier-protein] <-> a trans-delta2-cis,cis-delta15,33-C52:3-[acp] + H2O  (cytosol)
   Genes: G185E-4779 or G185E-4778

704. _RXN1G_1117_Afia
   a trans-delta2-cis,cis-delta13,31-C50:3-[acp] + Nicotinamide adenine dinucleotide - reduced + PROTON cy <-> a cis,cis-delta13,31-C50:2-[acp] + Nicotinamide adenine dinucleotide  (cytosol)
   Genes: G185E-5668

705. _RXN1G_1050_Afia
   a cis,cis-delta13,31-3-oxo-C50:2-[acp] + Nicotinamide adenine dinucleotide phosphate - reduced + PROTON cy <-> a cis,cis-delta 13,31-3-hydroxy C50:2-[acyl-carrier-protein] + Nicotinamide adenine dinucleotide phosphate  (cytosol)
   Genes: G185E-5667

706. _RXN1G_1081_Afia
   a cis,cis-delta 13,31-3-hydroxy C50:2-[acyl-carrier-protein] <-> a trans-delta2-cis,cis-delta13,31-C50:3-[acp] + H2O  (cytosol)
   Genes: G185E-4779 or G185E-4778

707. _RXN1G_915_Afia
   a trans-delta2-cis,cis-delta11,29-C48:3-[acp] + Nicotinamide adenine dinucleotide - reduced + PROTON cy <-> a cis,cis-delta11,29-C48:2-[acp] + Nicotinamide adenine dinucleotide  (cytosol)
   Genes: G185E-5668

708. _RXN1G_853_Afia
   a cis,cis-delta11,29-3-oxo-C48:2-[acp] + Nicotinamide adenine dinucleotide phosphate - reduced + PROTON cy <-> a cis,cis-delta 11,29-3-hydroxy C48:2-[acyl-carrier-protein] + Nicotinamide adenine dinucleotide phosphate  (cytosol)
   Genes: G185E-5667

709. _RXN1G_884_Afia
   a cis,cis-delta 11,29-3-hydroxy C48:2-[acyl-carrier-protein] <-> a trans-delta2-cis,cis-delta11,29-C48:3-[acp] + H2O  (cytosol)
   Genes: G185E-4779 or G185E-4778

710. _RXN1G_686_Afia
   a trans-delta2-cis,cis-delta9,27-C46:3-[acp] + Nicotinamide adenine dinucleotide - reduced + PROTON cy <-> a cis,cis-delta9,27-C46:2-[acp] + Nicotinamide adenine dinucleotide  (cytosol)
   Genes: G185E-5668

711. _RXN1G_613_Afia
   a cis,cis-delta9,27-3-oxo-C46:2-[acp] + Nicotinamide adenine dinucleotide phosphate - reduced + PROTON cy <-> a cis,cis-delta9,27-3-hydroxyC46:2-[acp] + Nicotinamide adenine dinucleotide phosphate  (cytosol)
   Genes: G185E-5667

712. _RXN1G_645_Afia
   a cis,cis-delta9,27-3-hydroxyC46:2-[acp] <-> a trans-delta2-cis,cis-delta9,27-C46:3-[acp] + H2O  (cytosol)
   Genes: G185E-4779 or G185E-4778

713. _RXN1G_468_Afia
   a trans-delta2-cis,cis-delta7,25-C44:3-[acp] + Nicotinamide adenine dinucleotide - reduced + PROTON cy <-> a cis,cis-delta7,25-C44:2-[acp] + Nicotinamide adenine dinucleotide  (cytosol)
   Genes: G185E-5668

714. _RXN1G_384_Afia
   a cis,cis-delta7,25-3-oxo-C44:2-[acp] + Nicotinamide adenine dinucleotide phosphate - reduced + PROTON cy <-> a cis,cis-delta7,25-3-hydroxyC44:2-[acp] + Nicotinamide adenine dinucleotide phosphate  (cytosol)
   Genes: G185E-5667

715. _RXN1G_425_Afia
   a cis,cis-delta7,25-3-hydroxyC44:2-[acp] <-> a trans-delta2-cis,cis-delta7,25-C44:3-[acp] + H2O  (cytosol)
   Genes: G185E-4778 or G185E-4777

716. _RXN1G_248_Afia
   a trans-delta2-cis,cis-delta5,23-C42:3-[acp] + Nicotinamide adenine dinucleotide - reduced + PROTON cy <-> a cis,cis-delta5,23-C42:2-[acp] + Nicotinamide adenine dinucleotide  (cytosol)
   Genes: G185E-5668

717. _RXN1G_182_Afia
   a cis,cis-delta5,23-3-oxo-C42:2-[acp] + Nicotinamide adenine dinucleotide phosphate - reduced + PROTON cy <-> a cis,cis-delta5,23-3-hydroxyC42:2-[acp] + Nicotinamide adenine dinucleotide phosphate  (cytosol)
   Genes: G185E-5667

718. _RXN1G_214_Afia
   a cis,cis-delta5,23-3-hydroxyC42:2-[acp] <-> a trans-delta2-cis,cis-delta5,23-C42:3-[acp] + H2O  (cytosol)
   Genes: G185E-4778 or G185E-4777

719. _RXN1G_1057_Afia
   a trans-delta2-cis,cis-delta19,31-C50:3-[acp] + Nicotinamide adenine dinucleotide - reduced + PROTON cy <-> a cis,cis-delta19,31-C50:2-[acp] + Nicotinamide adenine dinucleotide  (cytosol)
   Genes: G185E-5668

720. _RXN1G_951_Afia
   a cis,cis-delta19,31-3-oxo-C50:2-[acp] + Nicotinamide adenine dinucleotide phosphate - reduced + PROTON cy <-> a cis,cis-delta19,31-3-hydroxyC50:2-[acp] + Nicotinamide adenine dinucleotide phosphate  (cytosol)
   Genes: G185E-5667

721. _RXN1G_1004_Afia
   a cis,cis-delta19,31-3-hydroxyC50:2-[acp] <-> a trans-delta2-cis,cis-delta19,31-C50:3-[acp] + H2O  (cytosol)
   Genes: G185E-4779 or G185E-4778

722. _RXN1G_820_Afia
   a trans-delta2-cis,cis-delta17,29-C48:3-[acp] + Nicotinamide adenine dinucleotide - reduced + PROTON cy <-> a cis,cis-delta17,29-C48:2-[acp] + Nicotinamide adenine dinucleotide  (cytosol)
   Genes: G185E-5668

723. _RXN1G_717_Afia
   a cis,cis-delta17,29-3-oxo-C48:2-[acp] + Nicotinamide adenine dinucleotide phosphate - reduced + PROTON cy <-> a cis,cis-delta 17,29-3-hydroxy C48:2-[acyl-carrier-protein] + Nicotinamide adenine dinucleotide phosphate  (cytosol)
   Genes: G185E-5667

724. _RXN1G_760_Afia
   a cis,cis-delta 17,29-3-hydroxy C48:2-[acyl-carrier-protein] <-> a trans-delta2-cis,cis-delta17,29-C48:3-[acp] + H2O  (cytosol)
   Genes: G185E-4779 or G185E-4778

725. _RXN1G_607_Afia
   a trans-delta2-cis,cis-delta15,27-C46:3-[acp] + Nicotinamide adenine dinucleotide - reduced + PROTON cy <-> a cis,cis-delta15,27-C46:2-[acp] + Nicotinamide adenine dinucleotide  (cytosol)
   Genes: G185E-5668

726. _RXN1G_481_Afia
   a cis,cis-delta15,27-3-oxo-C46:2-[acp] + Nicotinamide adenine dinucleotide phosphate - reduced + PROTON cy <-> a cis,cis-delta15,27-3-hydroxyC46:2-[acp] + Nicotinamide adenine dinucleotide phosphate  (cytosol)
   Genes: G185E-5667

727. _RXN1G_554_Afia
   a cis,cis-delta15,27-3-hydroxyC46:2-[acp] <-> a trans-delta2-cis,cis-delta15,27-C46:3-[acp] + H2O  (cytosol)
   Genes: G185E-4779 or G185E-4778

728. _RXN1G_337_Afia
   a trans-delta2-cis,cis-delta13,25-C44:3-[acp] + Nicotinamide adenine dinucleotide - reduced + PROTON cy <-> a cis,cis-delta13,25-C44:2-[acp] + Nicotinamide adenine dinucleotide  (cytosol)
   Genes: G185E-5668

729. _RXN1G_203_Afia
   a cis,cis-delta13,25-3-oxo-C44:2-[acp] + Nicotinamide adenine dinucleotide phosphate - reduced + PROTON cy <-> a cis,cis 13,25-3-hydroxy C44:2-[acyl-carrier-protein] + Nicotinamide adenine dinucleotide phosphate  (cytosol)
   Genes: G185E-5667

730. _RXN1G_294_Afia
   a cis,cis 13,25-3-hydroxy C44:2-[acyl-carrier-protein] <-> a trans-delta2-cis,cis-delta13,25-C44:3-[acp] + H2O  (cytosol)
   Genes: G185E-4778 or G185E-4777

731. _RXN1G_196_Afia
   a trans-delta2-cis,cis-delta11,23-C42:3-[acp] + Nicotinamide adenine dinucleotide - reduced + PROTON cy <-> a cis,cis-delta11,23-C42:2-[acp] + Nicotinamide adenine dinucleotide  (cytosol)
   Genes: G185E-5668

732. _RXN1G_637_Afia
   a cis,cis-delta11,23-3-oxo-C42:2-[acp] + Nicotinamide adenine dinucleotide phosphate - reduced + PROTON cy <-> a cis,cis-delta 11,23-3-hydroxy C42:2-[acyl-carrier-protein] + Nicotinamide adenine dinucleotide phosphate  (cytosol)
   Genes: G185E-5667

733. _RXN1G_127_Afia
   a cis,cis-delta 11,23-3-hydroxy C42:2-[acyl-carrier-protein] <-> a trans-delta2-cis,cis-delta11,23-C42:3-[acp] + H2O  (cytosol)
   Genes: G185E-4778 or G185E-4777

734. _RXN1G_509_Afia
   a trans-delta2-cis,cis-9,21-C40:3-[acp] + Nicotinamide adenine dinucleotide - reduced + PROTON cy <-> a cis,cis-delta9,21-C40:2-[acp] + Nicotinamide adenine dinucleotide  (cytosol)
   Genes: G185E-5668

735. _RXN1G_252_Afia
   a cis,cis-delta9,21-3-oxo-C40:2-[acp] + Nicotinamide adenine dinucleotide phosphate - reduced + PROTON cy <-> a cis,cis-delta 9,21-3-hydroxy C40:2-[acyl-carrier-protein] + Nicotinamide adenine dinucleotide phosphate  (cytosol)
   Genes: G185E-5667

736. _RXN1G_309_Afia
   a cis,cis-delta 9,21-3-hydroxy C40:2-[acyl-carrier-protein] <-> a trans-delta2-cis,cis-9,21-C40:3-[acp] + H2O  (cytosol)
   Genes: G185E-4778 or G185E-4777

737. _RXN1G_339_Afia
   a trans-delta2-cis-cis-delta7-19-C38:3-[acp] + Nicotinamide adenine dinucleotide - reduced + PROTON cy <-> a cis,cis-delta7,19-C38:2-[acp] + Nicotinamide adenine dinucleotide  (cytosol)
   Genes: G185E-5668

738. _RXN1G_262_Afia
   a cis,cis-delta7,19-3-oxo-C38:2-[acp] + Nicotinamide adenine dinucleotide phosphate - reduced + PROTON cy <-> a cis,cis-delta7,19-3-hydroxyC38:2-[acp] + Nicotinamide adenine dinucleotide phosphate  (cytosol)
   Genes: G185E-5667

739. _RXN1G_308_Afia
   a cis,cis-delta7,19-3-hydroxyC38:2-[acp] <-> a trans-delta2-cis-cis-delta7-19-C38:3-[acp] + H2O  (cytosol)
   Genes: G185E-4778 or G185E-4777

740. _RXN1G_193_Afia
   a trans-delta2-cis,cis-5,17-C36:3-[acp] + Nicotinamide adenine dinucleotide - reduced + PROTON cy <-> a cis,cis-delta5,17-C36:2-[acp] + Nicotinamide adenine dinucleotide  (cytosol)
   Genes: G185E-5668

741. _RXN1G_408_Afia
   a cis,cis-delta5,17-3-oxo-C36:2-[acp] + Nicotinamide adenine dinucleotide phosphate - reduced + PROTON cy <-> a cis,cis-delta5,17-3-hydroxyC36:2[acp] + Nicotinamide adenine dinucleotide phosphate  (cytosol)
   Genes: G185E-5667

742. _RXN1G_464_Afia
   a cis,cis-delta5,17-3-hydroxyC36:2[acp] <-> a trans-delta2-cis,cis-5,17-C36:3-[acp] + H2O  (cytosol)
   Genes: G185E-4778 or G185E-4777

743. _RXN1G_287_Afia
   a cis-delta21-3-oxo-C40:1-[acp] + Nicotinamide adenine dinucleotide phosphate - reduced + PROTON cy <-> a cis-delta21-3-hydroxyC40:1-[acp] + Nicotinamide adenine dinucleotide phosphate  (cytosol)
   Genes: G185E-5667

744. _RXN1G_355_Afia
   a cis-delta21-3-hydroxyC40:1-[acp] <-> a trans-delta2-cis-delta21-C40:2-[acp] + H2O  (cytosol)
   Genes: G185E-4778 or G185E-4777

745. _RXN1G_53_Afia
   a trans-delta2-cis-delta21-C40:2-[acp] <-> a cis,cis-delta3,21-C40:2-[acp]  (cytosol)
   Genes: G185E-5309 or G185E-5308

746. _RXN1G_1130_Afia
   a trans-delta2-cis-delta19-C38:2-[acp] + Nicotinamide adenine dinucleotide - reduced + PROTON cy <-> a cis-delta19-C38:1-[acp] + Nicotinamide adenine dinucleotide  (cytosol)
   Genes: G185E-5668

747. _RXN1G_1053_Afia
   a cis-delta19-3-oxo-C38:1-[acp] + Nicotinamide adenine dinucleotide phosphate - reduced + PROTON cy <-> a cis-delta19-3-hydroxyC38:1-[acp] + Nicotinamide adenine dinucleotide phosphate  (cytosol)
   Genes: G185E-5667

748. _RXN1G_1084_Afia
   a cis-delta19-3-hydroxyC38:1-[acp] <-> a trans-delta2-cis-delta19-C38:2-[acp] + H2O  (cytosol)
   Genes: G185E-4778 or G185E-4777

749. _RXN1G_962_Afia
   a trans-delta2-cis-delta17-C36:2-[acp] + Nicotinamide adenine dinucleotide - reduced + PROTON cy -> a cis-delta17-C36:1-[acp] + Nicotinamide adenine dinucleotide  (cytosol)
   Genes: G185E-5668

750. _RXN1G_881_Afia
   a cis-delta17-3-oxo-C36:1-[acp] + Nicotinamide adenine dinucleotide phosphate - reduced + PROTON cy <-> a cis-delta17-3-hydroxyC36:1-[acp] + Nicotinamide adenine dinucleotide phosphate  (cytosol)
   Genes: G185E-5667

751. _RXN1G_912_Afia
   a cis-delta17-3-hydroxyC36:1-[acp] <-> a trans-delta2-cis-delta17-C36:2-[acp] + H2O  (cytosol)
   Genes: G185E-4778 or G185E-4777

752. _RXN1G_396_Afia
   a trans-delta2-cis-delta15-C34:2-[acp] + Nicotinamide adenine dinucleotide - reduced + PROTON cy <-> a cis-delta15-C34:1-[acp] + Nicotinamide adenine dinucleotide  (cytosol)
   Genes: G185E-5668

753. _RXN1G_358_Afia
   a cis-delta15-3-oxo-C34:1-[acp] + Nicotinamide adenine dinucleotide phosphate - reduced + PROTON cy <-> a cis-delta15-3-hydroxyC34:1-[acp] + Nicotinamide adenine dinucleotide phosphate  (cytosol)
   Genes: G185E-5667

754. _RXN1G_377_Afia
   a cis-delta15-3-hydroxyC34:1-[acp] <-> a trans-delta2-cis-delta15-C34:2-[acp] + H2O  (cytosol)
   Genes: G185E-4778 or G185E-4777

755. _RXN1G_674_Afia
   a trans-delta2-cis-delta15-C34:2-[acp] <-> a cis,cis-delta3,15-C34:2-[acp]  (cytosol)
   Genes: G185E-5308 or G185E-5309

756. _RXN1G_299_Afia
   a trans-delta2-cis-delta13-C32:2-[acp] + Nicotinamide adenine dinucleotide - reduced + PROTON cy <-> a cis-delta13-C32:1-[acp] + Nicotinamide adenine dinucleotide  (cytosol)
   Genes: G185E-5668

757. _RXN1G_260_Afia
   a cis-delta13-3-oxo-C32:1-[acp] + Nicotinamide adenine dinucleotide phosphate - reduced + PROTON cy <-> a cis-delta13-3-hydroxyC32:1-[acp] + Nicotinamide adenine dinucleotide phosphate  (cytosol)
   Genes: G185E-5667

758. _RXN1G_279_Afia
   a cis-delta13-3-hydroxyC32:1-[acp] <-> a trans-delta2-cis-delta13-C32:2-[acp] + H2O  (cytosol)
   Genes: G185E-4778 or G185E-4777

759. _RXN1G_210_Afia
   a trans-delta2-cis-delta11-C30:2-[acp] + Nicotinamide adenine dinucleotide - reduced + PROTON cy <-> a cis-delta11-C30:1-[acp] + Nicotinamide adenine dinucleotide  (cytosol)
   Genes: G185E-5668

760. _RXN1G_163_Afia
   a cis-delta11-3-oxo-C30:1-[acp] + Nicotinamide adenine dinucleotide phosphate - reduced + PROTON cy <-> a cis-delta11-3-hydroxyC30:1-[acp] + Nicotinamide adenine dinucleotide phosphate  (cytosol)
   Genes: G185E-5667

761. _RXN1G_188_Afia
   a cis-delta11-3-hydroxyC30:1-[acp] <-> a trans-delta2-cis-delta11-C30:2-[acp] + H2O  (cytosol)
   Genes: G185E-4778 or G185E-4777

762. _UDP_N_ACETYLGLUCOSAMINE_4_EPIMERASE_RXN_Afia
   UDP-N-acetyl-D-glucosamine <-> LFTYTUAZOPRMMI-NESSUJCYSA-L  (cytosol)
   Genes: BSU38860 or G-10027 or G-10028 or HS04117 or G-10034 or G-44735 or G185E-7913

763. _111136_RXN_Afia
   2 Nicotinamide adenine dinucleotide + UDP-N-acetyl-D-glucosamine + H2O <-> 2 Nicotinamide adenine dinucleotide - reduced + 3 PROTON cy + (2S,3S,4R,5R,6R)-5-acetamido-6-({[({[(2R,3S,4R,5R)-5-(2,4-dioxo-3,4-dihydropyrimidin-1(2H)-yl)-3,4-dihydroxytetrahydrofuran-2-yl]methoxy}phosphinato)oxy]phosphinato}oxy)-3,4-dihydroxytetrahydro-2H-pyran-2-carboxylate  (cytosol)
   Genes: G-15292 or G-17654

764. _RXN1G_285_Afia
   a trans-delta2-cis-delta9-C28:2-[acp] + Nicotinamide adenine dinucleotide - reduced + PROTON cy <-> a cis-delta9-C28:1-[acp] + Nicotinamide adenine dinucleotide  (cytosol)
   Genes: G185E-5668

765. _RXN1G_240_Afia
   a cis-delta9-3-oxo-C28:1-[acp] + Nicotinamide adenine dinucleotide phosphate - reduced + PROTON cy <-> a cis-delta9-3-hydroxyC28:1-[acp] + Nicotinamide adenine dinucleotide phosphate  (cytosol)
   Genes: G185E-5667

766. _RXN1G_266_Afia
   a cis-delta9-3-hydroxyC28:1-[acp] <-> a trans-delta2-cis-delta9-C28:2-[acp] + H2O  (cytosol)
   Genes: G185E-4778 or G185E-4777

767. _RXN1G_37_Afia
   a trans-delta2-cis-delta7-C26:2-[acp] + Nicotinamide adenine dinucleotide - reduced + PROTON cy <-> a cis-delta7-C26:1-[acp] + Nicotinamide adenine dinucleotide  (cytosol)
   Genes: G185E-5668

768. _RXN1G_364_Afia
   a cis-delta7-3-oxo-C26:1-[acp] + Nicotinamide adenine dinucleotide phosphate - reduced + PROTON cy <-> a cis-delta7-3-hydroxyC26:1-[acp] + Nicotinamide adenine dinucleotide phosphate  (cytosol)
   Genes: G185E-5667

769. _RXN1G_420_Afia
   a cis-delta7-3-hydroxyC26:1-[acp] <-> a trans-delta2-cis-delta7-C26:2-[acp] + H2O  (cytosol)
   Genes: G185E-4778 or G185E-4777

770. _RXN1G_171_Afia
   a trans-delta2-cis-delta5-C24:2-[acp] + Nicotinamide adenine dinucleotide - reduced + PROTON cy <-> a cis-delta5-C24:1-[acp] + Nicotinamide adenine dinucleotide  (cytosol)
   Genes: G185E-5668

771. _RXN1G_72_Afia
   a cis-delta5-3-oxo-C24:1-[acp] + Nicotinamide adenine dinucleotide phosphate - reduced + PROTON cy <-> a cis-delta5-3-hydroxyC24:1-[acp] + Nicotinamide adenine dinucleotide phosphate  (cytosol)
   Genes: G185E-5667

772. _RXN1G_27_Afia
   a cis-delta5-3-hydroxyC24:1-[acp] <-> a trans-delta2-cis-delta5-C24:2-[acp] + H2O  (cytosol)
   Genes: G185E-4778 or G185E-4777

773. _RXN1G_526_Afia
   a trans-tetracos-2-enoyl-[acp] + Nicotinamide adenine dinucleotide - reduced + PROTON cy <-> Lignoceroyl-ACPs + Nicotinamide adenine dinucleotide  (cytosol)
   Genes: G185E-6762

774. _RXN1G_508_Afia
   3-oxo-lignoceroyl-ACPs + Nicotinamide adenine dinucleotide phosphate - reduced + PROTON cy <-> R-3-hydroxylignoceroyl-ACPs + Nicotinamide adenine dinucleotide phosphate  (cytosol)
   Genes: G185E-6762

775. _RXN1G_517_Afia
   R-3-hydroxylignoceroyl-ACPs <-> a trans-tetracos-2-enoyl-[acp] + H2O  (cytosol)
   Genes: G185E-6762

776. _RXN1G_499_Afia
   Behenoyl-ACPs + Malonyl-CoA + PROTON cy <-> 3-oxo-lignoceroyl-ACPs + CO2 + Coenzyme A  (cytosol)
   Genes: G185E-6762

777. _RXN1G_488_Afia
   a trans-docos-2-enoyl-[acp] + Nicotinamide adenine dinucleotide - reduced + PROTON cy <-> Behenoyl-ACPs + Nicotinamide adenine dinucleotide  (cytosol)
   Genes: G185E-6762

778. _NICONUCADENYLYLTRAN_RXN_Afia
   Nicotinate D-ribonucleotide + ATP + PROTON cy <-> Deamino-NAD+ + Diphosphate  (cytosol)
   Genes: YGR010W or YLR328W or HS10701 or HS08173 or HS08953 or G6350

779. _NAD_SYNTH_NH3_RXN_Afia
   Ammonia + ATP + Deamino-NAD+ -> PROTON cy + AMP + Diphosphate + Nicotinamide adenine dinucleotide  (cytosol)
   Genes: EG10663

780. _QUINOPRIBOTRANS_RXN_Afia
   2 PROTON cy + 5-Phospho-alpha-D-ribose 1-diphosphate + Quinolinate -> CO2 + Nicotinate D-ribonucleotide + Diphosphate  (cytosol)
   Genes: YFR047C or G-9689 or G-9690 or AT2G01350 or HS02508 or EG11546

781. _DMBPPRIBOSYLTRANS_RXN_Afia
   Nicotinate D-ribonucleotide + 5,6-Dimethylbenzimidazole -> N1-(5-Phospho-alpha-D-ribosyl)-5,6-dimethylbenzimidazole + Nicotinate + PROTON cy  (cytosol)
   Genes: G-10055 or G-10080 or G-44074 or G-44075

782. _NICOTINATEPRIBOSYLTRANS_RXN_Afia
   Nicotinate + 5-Phospho-alpha-D-ribose 1-diphosphate + ATP + H2O -> Nicotinate D-ribonucleotide + Diphosphate + ADP + Phosphate  (cytosol)
   Genes: YOR209C or EG10742

783. _RIBOFLAVINSYNDEAM_RXN_Afia
   PROTON cy + H2O + 2,5-Diamino-6-(ribosylamino)-4-(3H)-pyrimidinone 5'-phosphate <-> 5-Amino-6-(5'-phosphoribosylamino)uracil + Ammonia  (cytosol)
   Genes: AT4G20960 or G-58287 or EG11321

784. _RIBOFLAVINSYNREDUC_RXN_Afia
   5-Amino-6-(5'-phosphoribosylamino)uracil + Nicotinamide adenine dinucleotide phosphate - reduced + PROTON cy <-> 5-Amino-6-(5'-phosphoribitylamino)uracil + Nicotinamide adenine dinucleotide phosphate  (cytosol)
   Genes: G-15493 or G-58287 or EG11321

785. _RIBOPHOSPHAT_RXN_Afia
   5-Amino-6-(5'-phosphoribitylamino)uracil + H2O -> 4-(1-D-Ribitylamino)-5-aminouracil + Phosphate  (cytosol)
   Genes: BSU04040 or G6442 or EG11202

786. _LUMAZINESYN_RXN_Afia
   4-(1-D-Ribitylamino)-5-aminouracil + 3,4-dihydroxy-2-butanone 4-phosphate -> 6,7-Dimethyl-8-(1-D-ribityl)lumazine + PROTON cy + Phosphate + 2 H2O  (cytosol)
   Genes: YOL143C or G-11173 or G-11176 or AT2G44050 or EG11322

787. _RIBOFLAVIN_SYN_RXN_Afia
   2 6,7-Dimethyl-8-(1-D-ribityl)lumazine + PROTON cy -> 4-(1-D-Ribitylamino)-5-aminouracil + Riboflavin  (cytosol)
   Genes: YBR256C or G-11171 or G-11175 or AT2G20690 or EG11406

788. _RIBOFLAVINKIN_RXN_Afia
   Riboflavin + ATP <-> FMN + ADP + PROTON cy  (cytosol)
   Genes: YDR236C or G-11174 or AT4G21470 or HS05938 or EG11079

789. _FADSYN_RXN_Afia
   FMN + ATP + PROTON cy <-> Flavin adenine dinucleotide oxidized + Diphosphate  (cytosol)
   Genes: YDL045C or G-11174 or AT4G21470 or HS08520 or G-12754 or EG11079

790. _FMNREDUCT_RXN_Afia
   FMN + Nicotinamide adenine dinucleotide - reduced + 2 PROTON cy <-> Reduced FMN + Nicotinamide adenine dinucleotide  (cytosol)
   Genes: G-10077 or G-14969 or EG10334

791. _RXN_8771_Afia
   Reduced FMN + O2 <-> 5,6-Dimethylbenzimidazole + D-Erythrose 4-phosphate + 2,4,5,6-pyrimidinetetrol  (cytosol)
   Genes: G-10023

792. _27739_RXN_Afia
   PROTON cy + Glycerol 3-phosphate + CTP <-> CDPglycerol + Diphosphate  (cytosol)
   Genes: BSU35740 or G-44668 or G-44685

793. _IGPSYN_RXN_Afia
   PROTON cy + 1-(2-Carboxyphenylamino)-1-deoxy-D-ribulose 5-phosphate -> C'-(3-Indolyl)-glycerol 3-phosphate + CO2 + H2O  (cytosol)
   Genes: G-232 or G-2641 or G-2662 or EG11026

794. _RXN0_2381_Afia
   C'-(3-Indolyl)-glycerol 3-phosphate <-> Indole + Glyceraldehyde 3-phosphate  (cytosol)
   Genes: G-233 or G-2621 or G-7842 or G-7841 or EG11024

795. _RXN0_2382_Afia
   L-Serine + Indole -> L-Tryptophan + H2O  (cytosol)
   Genes: G-234 or G-2603 or G-2622 or AT5G54810 or AT5G38530 or EG11025

796. _TRYPTOPHAN__TRNA_LIGASE_RXN_Afia
   L-Tryptophan + TRNA(Trp) + ATP <-> AMP + Diphosphate + L-Tryptophanyl-tRNA(Trp)  (cytosol)
   Genes: EG11030

797. _RXN_8665_Afia
   L-Tryptophan + O2 -> L Formylkynurenine  (cytosol)
   Genes: HS05502 or HS07771 or YJR078W or G-5762 or G-44210

798. _ARYLFORMAMIDASE_RXN_Afia
   L Formylkynurenine + H2O -> L Kynurenine + Formate + PROTON cy  (cytosol)
   Genes: G-5761 or YJL060W or G-11450 or G-44209

799. _KYNURENINE_3_MONOOXYGENASE_RXN_Afia
   L Kynurenine + O2 + Nicotinamide adenine dinucleotide phosphate - reduced + PROTON cy -> 3 Hydroxy L kynurenine + H2O + Nicotinamide adenine dinucleotide phosphate  (cytosol)
   Genes: YBL098W or HS04082 or G-44444

800. _3_HYDROXY_KYNURENINASE_RXN_Afia
   3 Hydroxy L kynurenine + H2O -> PROTON cy + 3 Hydroxyanthranilate + L-Alanine  (cytosol)
   Genes: YLR231C or G-11454 or HS03952

801. _113116_RXN_Afia
   3 Hydroxyanthranilate + O2 -> (E,E)-2-amino-3-(3-oxoprop-1-enyl)but-2-enedioate  (cytosol)
   Genes: YJR025C or G-10161 or HS08749 or G-12004

802. _RXN_5721_Afia
   (E,E)-2-amino-3-(3-oxoprop-1-enyl)but-2-enedioate -> Quinolinate + H2O + PROTON cy  (cytosol)

803. _PYRROLINECARBREDUCT_RXN_Afia
   (2S)-3,4-dihydro-2H-pyrrole-2-carboxylate + Nicotinamide adenine dinucleotide - reduced + 2 PROTON cy -> L-Proline + Nicotinamide adenine dinucleotide  (cytosol)
   Genes: G-319 or G-80522 or HS06848 or YER023W or EG10769

804. _SPONTPRO_RXN_Afia
   L-Glutamate 5-semialdehyde <-> PROTON cy + H2O + (2S)-3,4-dihydro-2H-pyrrole-2-carboxylate  (cytosol)

805. _24_DIAMINOPENTANOATE_DEHYDROGENASE_RXN_Afia
   (2R,4S)-2,4-diaminopentanoate + H2O + Nicotinamide adenine dinucleotide <-> (2R)-2-amino-4-oxopentanoate + Ammonia + Nicotinamide adenine dinucleotide - reduced + PROTON cy  (cytosol)
   Genes: G-11571

806. _AKPTHIOL_RXN_Afia
   Coenzyme A + (2R)-2-amino-4-oxopentanoate -> Acetyl-CoA + D-Alanine  (cytosol)
   Genes: G-11572 or G-11573

807. _RXN0_5055_Afia
   Acetyl-CoA + a [carboxyl-carrier protein dimer]-N6-carboxybiotinyl-L-lysine <-> Malonyl-CoA + a [biotin carboxyl-carrier-protein dimer]-N6-biotinyl-L-lysine  (cytosol)
   Genes: HS05598 or HS01211 or G185E-7559 or G185E-6463 or G-10369 or G-10368 or G-10367 or G-15073 or G-15074 or G-10474 or G-10475 or G-10476 or AT2G38040 or ATCG00500 or EG10217 or EG11647

808. _BIOTIN_CARBOXYL_RXN_Afia
   a [biotin carboxyl-carrier-protein dimer]-N6-biotinyl-L-lysine + Bicarbonate + ATP -> Phosphate + a [carboxyl-carrier protein dimer]-N6-carboxybiotinyl-L-lysine + ADP + PROTON cy  (cytosol)
   Genes: HS05598 or HS01211 or G-10369 or G-10368 or G-10367 or G-15076 or G-10474 or G-10475 or G-10476 or AT5G35360 or EG10276

809. _RXN_19338_Afia
   2 [corrinoid adenosyltranferase]-cob(II)inamide + Flavin adenine dinucleotide reduced <-> 2 [corrinoid adenosyltranferase]-cob(I)inamide + Flavin adenine dinucleotide oxidized + 2 PROTON cy  (cytosol)
   Genes: G-10061 or G-11346

810. _RXN_19343_Afia
   2 ATP + 2 [corrinoid adenosyltranferase]-cob(I)inamide -> 2 5'-deoxy-5'-adenosylcobinamide + 2 a + 2 Inorganic triphosphate  (cytosol)
   Genes: G-10061 or G-11346

811. _R346_RXN_Afia
   5'-deoxy-5'-adenosylcobinamide + H2O -> (2R)-(-)-2-hydroxypropylamine + Adenosyl-cobyric acid  (cytosol)
   Genes: G-11339 or G-11342

812. _63110_RXN_Afia
   (2R)-(-)-2-hydroxypropylamine + Adenosyl-cobyric acid + ATP -> PROTON cy + ADP + Phosphate + 5'-deoxy-5'-adenosylcobinamide  (cytosol)

813. _PREPHENATEDEHYDRAT_RXN_Afia
   PROTON cy + Prephenate -> 2-oxo-3-phenylpropanoate + H2O + CO2  (cytosol)
   Genes: G-287 or G-14927 or EG10707

814. _231180_RXN_Afia
   Acetyl-CoA + Malonyl-[acyl-carrier protein] + PROTON cy <-> an acetoacetyl-[acp] + Coenzyme A + CO2  (cytosol)
   Genes: G-8322 or G185E-6762 or G-15300 or EG10277

815. _RXN_9514_Afia
   an acetoacetyl-[acp] + Nicotinamide adenine dinucleotide phosphate - reduced + PROTON cy <-> (R)-3-Hydroxybutanoyl-[acyl-carrier protein] + Nicotinamide adenine dinucleotide phosphate  (cytosol)
   Genes: AT1G24360 or G185E-6762 or HS03575 or HS07256 or EG11318

816. _4_2_1_58_RXN_Afia
   (R)-3-Hydroxybutanoyl-[acyl-carrier protein] <-> H2O + trans-but-2-enoyl-[acp]  (cytosol)
   Genes: G185E-6762 or G66-33210 or EG11284

817. _RXN_9657_Afia
   trans-but-2-enoyl-[acp] + Nicotinamide adenine dinucleotide - reduced + PROTON cy <-> Butyryl-ACP (n-C4:0ACP) + Nicotinamide adenine dinucleotide  (cytosol)
   Genes: G-10792 or G185E-6762 or G-15301 or G-15302 or EG11528

818. _111264_RXN_Afia
   L-Idonate + Nicotinamide adenine dinucleotide <-> 5-Dehydro-D-gluconate + Nicotinamide adenine dinucleotide - reduced + PROTON cy  (cytosol)
   Genes: G7893

819. _GLUCONATE_5_DEHYDROGENASE_RXN_Afia
   5-Dehydro-D-gluconate + Nicotinamide adenine dinucleotide - reduced + PROTON cy <-> D-Gluconate + Nicotinamide adenine dinucleotide  (cytosol)
   Genes: G7892

820. _GLUCONOKIN_RXN_Afia
   ATP + D-Gluconate -> PROTON cy + 6-Phospho-D-gluconate + ADP  (cytosol)
   Genes: HS14230 or EG12629 or EG12152

821. _RXN_3341_Afia
   6-Phospho-D-gluconate + Nicotinamide adenine dinucleotide -> D-Ribulose 5-phosphate + CO2 + Nicotinamide adenine dinucleotide - reduced  (cytosol)
   Genes: G-3221 or G-9942

822. _RIBULP3EPIM_RXN_Afia
   D-Xylulose 5-phosphate <-> D-Ribulose 5-phosphate  (cytosol)
   Genes: G-394 or G-164 or G-7583 or M004

823. _DARAB5PISOM_RXN_Afia
   D-Ribulose 5-phosphate <-> D-Arabinose 5-phosphate  (cytosol)
   Genes: AT3G54690 or EG10973 or G7662

824. _RXN_16804_Afia
   D-Arabinose 5-phosphate <-> 5-O-phosphonato-D-arabinofuranose  (cytosol)

825. _R10_RXN_Afia
   D-Ribulose 5-phosphate + Formaldehyde -> CPD-26  (cytosol)
   Genes: G-3184 or G-3185 or G-3201 or G-44608

826. _R12_RXN_Afia
   CPD-26 <-> Beta-D-Fructose 6-phosphate  (cytosol)
   Genes: G-3202 or G-3203 or G-44608

827. _MANNPISOM_RXN_Afia
   Beta-D-Fructose 6-phosphate <-> D-mannopyranose 6-phosphate  (cytosol)
   Genes: G-10181 or G-10182 or G-58750 or EG10566

828. _PHOSMANMUT_RXN_Afia
   D-mannopyranose 6-phosphate <-> 1-O-phosphono-alpha-D-mannopyranose  (cytosol)
   Genes: G-151 or G-10180 or AT2G45790 or G-43921 or EG10162

829. _SUCROSE_PHOSPHATE_SYNTHASE_RXN_Afia
   UDPglucose + Beta-D-Fructose 6-phosphate -> 6-O-Phosphonosucrose + UDP + PROTON cy  (cytosol)
   Genes: G-17675 or G-17674 or G-17673

830. _ASPDECARBOX_RXN_Afia
   PROTON cy + 1-deoxy-1-(N6-lysino)-D-fructose -> Beta-Alanine + CO2  (cytosol)
   Genes: G-9457 or EG11747

831. _SAMDECARB_RXN_Afia
   (S)-S-adenosyl-L-methionine + PROTON cy -> CO2 + S-Adenosylmethioninamine  (cytosol)
   Genes: G-8991 or HS04667 or YOL052C or EG10962

832. _SPERMIDINESYN_RXN_Afia
   Putrescine + S-Adenosylmethioninamine <-> PROTON cy + Spermidine + 5-Methylthioadenosine  (cytosol)
   Genes: G-275 or HS04027 or YPR069C or EG10963

833. _RXN0_5217_Afia
   1,5-Diaminopentane + S-Adenosylmethioninamine <-> PROTON cy + N-3-aminopropyl-1,5-diaminopentane + 5-Methylthioadenosine  (cytosol)
   Genes: EG10963

834. _ORNDECARBOX_RXN_Afia
   PROTON cy + Ornithine -> CO2 + Putrescine  (cytosol)
   Genes: G-19 or HS03935 or G-11436 or G-11437 or G-11438 or YKL184W or EG10964 or EG10961

835. _RXN0_3901_Afia
   Putrescine + L-Glutamate + ATP <-> PROTON cy + N(5)-(4-aminobutyl)-L-glutamine + ADP + Phosphate  (cytosol)
   Genes: G6644

836. _RXN0_3921_Afia
   N(5)-(4-aminobutyl)-L-glutamine + H2O + O2 -> Gamma-glutamyl-gamma-butyraldehyde + Hydrogen peroxide + Ammonia  (cytosol)
   Genes: EG11822

837. _RXN0_3922_Afia
   Gamma-glutamyl-gamma-butyraldehyde + Nicotinamide adenine dinucleotide + H2O -> Gamma-glutamyl-gamma aminobutyric acid + Nicotinamide adenine dinucleotide - reduced + 2 PROTON cy  (cytosol)
   Genes: EG10036

838. _RXN0_3942_Afia
   Gamma-glutamyl-gamma aminobutyric acid + H2O -> L-Glutamate + 4-Aminobutanoate  (cytosol)
   Genes: G6645

839. _GLUTAMINESYN_RXN_Afia
   Ammonia + L-Glutamate + ATP -> PROTON cy + L-Glutamine + ADP + Phosphate  (cytosol)
   Genes: AT5G37600 or AT1G66200 or AT3G17820 or AT5G16570 or AT5G35630 or YPR035W or HS06066 or G-10006 or G-10248 or SYNPCC7942_2156 or SYNPCC7942_2296 or SYNPCC7942_0169 or G-14574 or EG10383

840. _CARBPSYN_RXN_Afia
   2 ATP + L-Glutamine + Bicarbonate + H2O -> 2 ADP + Carbamoyl phosphate + L-Glutamate + 2 PROTON cy + Phosphate  (cytosol)
   Genes: EG10135 or EG10134 or YOR303W or YJR109C or YJL130C or BSU15510 or BSU15520 or HS01483 or G-297 or G-296

841. _RXN_14196_Afia
   Carbamoyl phosphate + ADP <-> Carbamate + ATP  (cytosol)
   Genes: G-44130 or G-150

842. _RXN0_5222_Afia
   Carbamate + 2 PROTON cy -> Ammonia + CO2  (cytosol)
   Genes: G-14985

843. _PABASYN_RXN_Afia
   Chorismate + L-Glutamine <-> 4-amino-4-deoxychorismate + L-Glutamate  (cytosol)
   Genes: G-58846 or G-12101 or AT2G28880 or G-12529 or EG10682 or EG10683

844. _ADCLY_RXN_Afia
   4-amino-4-deoxychorismate -> PROTON cy + 4-Aminobenzoate + Pyruvate  (cytosol)
   Genes: G-6741 or AT5G57850 or G-27137 or G-27138 or EG11493

845. _N_CARBAMOYLPUTRESCINE_AMIDASE_RXN_Afia
   2 PROTON cy + N-Carbamoylputrescine + H2O -> Putrescine + CO2 + Ammonia  (cytosol)
   Genes: G-1261 or G-37 or G-15133

846. _PUTTRANSAM_RXN_Afia
   Putrescine + 2-Oxoglutarate -> 4-Aminobutanal + L-Glutamate  (cytosol)
   Genes: G7596

847. _AMINOBUTDEHYDROG_RXN_Afia
   4-Aminobutanal + Nicotinamide adenine dinucleotide + H2O -> 4-Aminobutanoate + Nicotinamide adenine dinucleotide - reduced + 2 PROTON cy  (cytosol)
   Genes: G-5 or AT3G48170 or HS06992 or EG10036 or G6755

848. _ARGDECARBOX_RXN_Afia
   PROTON cy + L-Arginine -> CO2 + Agmatine  (cytosol)
   Genes: G-273 or G-7 or G-11428 or G-11429 or G-11430 or G-11431 or G-11432 or G-14582 or G-15131 or HS06971 or EG11501 or EG10959

849. _AGMATINE_DEIMINASE_RXN_Afia
   H2O + Agmatine -> Ammonia + N-Carbamoylputrescine  (cytosol)
   Genes: G-1821 or G-29 or G-15132

850. _AGMATIN_RXN_Afia
   H2O + Agmatine -> Urea + Putrescine  (cytosol)
   Genes: G-274 or HS04051 or EG10960

851. _35427_RXN_Afia
   1-{4-[(6S,6aR,7R)-3-amino-6,7-dimethyl-1-oxo-1,2,5,6,6a,7-hexahydro-8H-imidazo[1,5-f]pteridin-10-ium-8-yl]phenyl}-1-deoxy-5-O-(5-O-{[(1S)-1,3-dicarboxypropoxy](hydroxy)phosphoryl}-alpha-D-ribofuranosyl)-D-ribitol + H2O <-> PROTON cy + 5-Formyl-5,6,7,8-tetrahydromethanopterin  (cytosol)
   Genes: G-353 or G-3061

852. _RXN_2884_Afia
   5-Formyl-5,6,7,8-tetrahydromethanopterin + H2O -> PROTON cy + Formate + 5,6,7,8-tetrahydromethanopterin  (cytosol)
   Genes: G-3103 or G-3102 or G-3101 or G-3104